Glycine, serine and threonine metabolism - Cutibacterium acnes TypeIA2 P.acn33
KEGG pathway paz00260
Organism: Cutibacterium acnes TypeIA2 P.acn33 (Prokaryotes > Bacteria > Actinomycetota > Cutibacterium)
Projected from a reference pathway through KEGG orthologs, so not all of it need apply to this organism.
Class: Metabolism > Amino acid metabolism

Serine is derived from 3-phospho-D-glycerate, an intermediate of glycolysis, and glycine is derived from serine. Threonine is an essential amino acid, which animals cannot synthesize. In bacteria and plants, threonine is derived from aspartate.

Threonine biosynthesis, aspartate => homoserine => threonine (module M00018, complete in this genome):
1. L-Aspartate => 4-Phospho-L-aspartate. ATP + L-Aspartate <=> ADP + 4-Phospho-L-aspartate (R00480, EC 2.7.2.4). Catalysed by aspartate kinase: TIA2EST2_10420.
2. 4-Phospho-L-aspartate => L-Aspartate 4-semialdehyde. L-Aspartate 4-semialdehyde + Orthophosphate + NADP+ <=> 4-Phospho-L-aspartate + NADPH + H+ (R02291, EC 1.2.1.11). Catalysed by aspartate-semialdehyde dehydrogenase: TIA2EST2_01525.
3. L-Aspartate 4-semialdehyde <=> L-Homoserine. L-Homoserine + NAD+ <=> L-Aspartate 4-semialdehyde + NADH + H+ (R01773, EC 1.1.1.3). Catalysed by homoserine dehydrogenase: TIA2EST2_06165. Alternatively: L-Homoserine + NADP+ <=> L-Aspartate 4-semialdehyde + NADPH + H+ (R01775, EC 1.1.1.3). Catalysed by homoserine dehydrogenase: TIA2EST2_06165.
4. L-Homoserine => O-Phospho-L-homoserine. ATP + L-Homoserine <=> ADP + O-Phospho-L-homoserine (R01771, EC 2.7.1.39). Catalysed by homoserine kinase: TIA2EST2_06155.
5. O-Phospho-L-homoserine => L-Threonine. O-Phospho-L-homoserine + H2O <=> L-Threonine + Orthophosphate (R01466, EC 4.2.3.1). Catalysed by threonine synthase: TIA2EST2_06160.

Serine biosynthesis, glycerate-3P => serine (module M00020, complete in this genome):
1. 3-Phospho-D-glycerate <=> 3-Phosphonooxypyruvate. 3-Phospho-D-glycerate + NAD+ <=> 3-Phosphonooxypyruvate + NADH + H+ (R01513, EC 1.1.1.95). Catalysed by D-3-phosphoglycerate dehydrogenase / 2-oxoglutarate reductase: TIA2EST2_06240.
2. 3-Phosphonooxypyruvate <=> O-Phospho-L-serine. O-Phospho-L-serine + 2-Oxoglutarate <=> 3-Phosphonooxypyruvate + L-Glutamate (R04173, EC 2.6.1.52). Catalysed by phosphoserine aminotransferase: TIA2EST2_02325.
3. O-Phospho-L-serine => L-Serine. O-Phospho-L-serine + H2O <=> L-Serine + Orthophosphate (R00582, EC 3.1.3.3). Catalysed by phosphoserine phosphatase: TIA2EST2_09970.

Glycine cleavage system (module M00621, complete in this genome):
1. Glycine + Lipoylprotein <=> [Protein]-S8-aminomethyldihydrolipoyllysine + CO2 (R03425, EC 1.4.4.2). Catalysed by glycine cleavage system P protein (glycine dehydrogenase): TIA2EST2_03675.
2. [Protein]-S8-aminomethyldihydrolipoyllysine + Tetrahydrofolate <=> Dihydrolipoylprotein + 5,10-Methylenetetrahydrofolate + Ammonia (R04125, EC 2.1.2.10). Catalysed by glycine cleavage system T protein (aminomethyltransferase): gcvT (TIA2EST2_03685).
3. Dihydrolipoylprotein => Lipoylprotein. Dihydrolipoylprotein + NAD+ <=> Lipoylprotein + NADH + H+ (R03815, EC 1.8.1.4). Catalysed by dihydrolipoyl dehydrogenase: TIA2EST2_06015.
4. From the substrate of step 2: Glycine + Tetrahydrofolate => Ammonia + 5,10-Methylenetetrahydrofolate. Glycine + Tetrahydrofolate + NAD+ <=> 5,10-Methylenetetrahydrofolate + Ammonia + CO2 + NADH + H+ (R01221, EC 1.4.1.27). Catalysed by glycine cleavage system P protein (glycine dehydrogenase): TIA2EST2_03675; dihydrolipoyl dehydrogenase: TIA2EST2_06015; glycine cleavage system T protein (aminomethyltransferase): gcvT; glycine cleavage system H protein: TIA2EST2_03680, TIA2EST2_05290.

Further reactions:
  Glycine <=> L-Serine. 5,10-Methylenetetrahydrofolate + Glycine + H2O <=> Tetrahydrofolate + L-Serine (R00945, EC 2.1.2.1). Catalysed by glycine hydroxymethyltransferase: TIA2EST2_01775.
  L-Serine => Pyruvate. L-Serine <=> Pyruvate + Ammonia (R00220, EC 4.3.1.17). Catalysed by L-serine dehydratase: TIA2EST2_01875.
  Glycine <=> L-2-Amino-3-oxobutanoic acid. Acetyl-CoA + Glycine <=> CoA + L-2-Amino-3-oxobutanoic acid (R00371, EC 2.3.1.29). Catalysed by glycine C-acetyltransferase: TIA2EST2_01905.
  Aminoacetone => Methylglyoxal. Aminoacetone + H2O + Oxygen <=> Methylglyoxal + Ammonia + Hydrogen peroxide (R02529, EC 1.4.3.4). Catalysed by monoamine oxidase: TIA2EST2_01215.
  Glycine => Guanidinoacetate. L-Arginine + Glycine <=> L-Ornithine + Guanidinoacetate (R00565, EC 2.1.4.1). Catalysed by glycine amidinotransferase: TIA2EST2_03110.
  L-Threonine => L-2-Amino-3-oxobutanoic acid. L-Threonine + NAD+ <=> L-2-Amino-3-oxobutanoic acid + NADH + H+ (R01465, EC 1.1.1.103). Catalysed by threonine 3-dehydrogenase: tdh (TIA2EST2_01900).
  L-Serine => L-Tryptophan. L-Serine + Indoleglycerol phosphate <=> L-Tryptophan + D-Glyceraldehyde 3-phosphate + H2O (R02722, EC 4.2.1.20). Catalysed by tryptophan synthase alpha chain: TIA2EST2_05535; tryptophan synthase beta chain: TIA2EST2_05530.
  D-Glycerate => 2-Phospho-D-glycerate. D-Glycerate + ATP <=> 2-Phospho-D-glycerate + ADP (R08572, EC 2.7.1.165). Catalysed by glycerate 2-kinase: TIA2EST2_11190.
  2-Phospho-D-glycerate <=> 3-Phospho-D-glycerate (R01518, EC 5.4.2.11). Catalysed by 2,3-bisphosphoglycerate-dependent phosphoglycerate mutase: TIA2EST2_01750, TIA2EST2_03995.

Modules complete in this genome:
  Serine biosynthesis, glycerate-3P => serine (M00020)
  Threonine biosynthesis, aspartate => homoserine => threonine (M00018)
  Glycine cleavage system (M00621)
